Acidaminococcus fermentans DSM 20731 (complicatedZ/CGP): Transport (part 3 of 13)
Organism: Acidaminococcus fermentans DSM 20731
2638 reactions and 233 genes.
The model file names no subsystems; reactions are grouped by the subsystem or pathway that their identifiers have in BiGG, VMH, KEGG or MetaCyc, so a group may be only a fragment of its pathway.

- H+ [cytosol] + Putrescine [cytosol] -> H+ [periplasm] + Putrescine [periplasm]. putrescine transport in via proton symport, periplasmatic, no gene assigned.
- H+ [periplasm] + Putrescine [periplasm] -> H+ [cytosol] + Putrescine [cytosol]. putrescine transport in via proton symport, periplasmatic, no gene assigned.
- Ornithine [extracellular space] + Putrescine [cytosol] -> Ornithine [cytosol] + Putrescine [extracellular space]. putrescine/ornithine antiporter, encoded by BQ2674_RS05940. MetaNetX MNXR32286.
- H+ [cytosol] + Ornithine [cytosol] -> H+ [extracellular space] + Ornithine [extracellular space]. orntithine reversible transport in via proton symport, no gene assigned.
- H+ [extracellular space] + Ornithine [extracellular space] -> H+ [cytosol] + Ornithine [cytosol]. orntithine reversible transport in via proton symport, no gene assigned.
- L-arginine [extracellular space] + Ornithine [cytosol] -> L-arginine [cytosol] + Ornithine [extracellular space]. Y+Lat2 Utilized Transport, encoded by g.210980.CDS.2163 or g.210980.CDS.581 or g.210980.CDS.292 or g.210980.CDS.210 or g.210980.CDS.1948 or g.210980.CDS.1254. MetaNetX MNXR30738.
- L-arginine [cytosol] + H+ [cytosol] -> L-arginine [periplasm] + H+ [periplasm]. L-arganine reversible transport via proton symport, periplasmatic, no gene assigned.
- L-arginine [periplasm] + H+ [periplasm] -> L-arginine [cytosol] + H+ [cytosol]. L-arganine reversible transport via proton symport, periplasmatic, no gene assigned.
- L-arginine [cytosol] + Ornithine [extracellular space] -> L-arginine [extracellular space] + Ornithine [cytosol]. Y+Lat2 Utilized Transport, encoded by g.210980.CDS.2163 or g.210980.CDS.581 or g.210980.CDS.292 or g.210980.CDS.210 or g.210980.CDS.1948 or g.210980.CDS.1254. MetaNetX MNXR30738.
- L-arginine [extracellular space] -> L-arginine [periplasm]. L-arginine diffusion extracellular to periplasm, no gene assigned.
- L-arginine [periplasm] -> L-arginine [extracellular space]. L-arginine diffusion extracellular to periplasm, no gene assigned.
- L-arginine [extracellular space] + H+ [extracellular space] -> L-arginine [cytosol] + H+ [cytosol]. L-arganine reversible transport via proton symport, no gene assigned.
- L-arginine [cytosol] + H+ [cytosol] -> L-arginine [extracellular space] + H+ [extracellular space]. L-arganine reversible transport via proton symport, no gene assigned.
- L-arginine [cytosol] + Ornithine [periplasm] -> L-arginine [periplasm] + Ornithine [cytosol]. Y+Lat2 Utilized Transport, periplasmatic, no gene assigned.
- L-arginine [periplasm] + Ornithine [cytosol] -> L-arginine [cytosol] + Ornithine [periplasm]. Y+Lat2 Utilized Transport, periplasmatic, no gene assigned.
- H+ [periplasm] + Ornithine [periplasm] -> H+ [cytosol] + Ornithine [cytosol]. orntithine reversible transport in via proton symport, periplasmatic, no gene assigned.
- Ornithine [cytosol] + Putrescine [extracellular space] -> Ornithine [extracellular space] + Putrescine [cytosol]. putrescine/ornithine antiporter, encoded by BQ2674_RS05940. MetaNetX MNXR32286.
- Ornithine [extracellular space] -> Ornithine [periplasm]. Ornithine diffusion extracellular to periplasm, no gene assigned.
- Ornithine [periplasm] -> Ornithine [extracellular space]. Ornithine diffusion extracellular to periplasm, no gene assigned.
- Ornithine [periplasm] + Putrescine [cytosol] -> Ornithine [cytosol] + Putrescine [periplasm]. putrescine/ornithine antiporter, periplasmatic, no gene assigned.
- H+ [cytosol] + Ornithine [cytosol] -> H+ [periplasm] + Ornithine [periplasm]. orntithine reversible transport in via proton symport, periplasmatic, no gene assigned.
- Ornithine [cytosol] -> Ornithine [extracellular space]. ornithine transport via diffusion (extracellular to periplasm), no gene assigned. MetaNetX MNXR102223.
- Ornithine [cytosol] + Putrescine [periplasm] -> Ornithine [periplasm] + Putrescine [cytosol]. putrescine/ornithine antiporter, periplasmatic, no gene assigned.
- Putrescine [periplasm] -> Putrescine [extracellular space]. Putrescine diffusion extracellular to periplasm, no gene assigned.
- Putrescine [extracellular space] -> Putrescine [periplasm]. Putrescine diffusion extracellular to periplasm, no gene assigned.
- ATP [cytosol] + H2O [cytosol] + Mn2+ [extracellular space] -> ADP [cytosol] + H+ [cytosol] + Mn2+ [cytosol] + phosphate [cytosol]. manganese transport via ABC system (EC 3.6.3.35), no gene assigned. MetaNetX MNXR19986.
- H+ [extracellular space] + Riboflavin [extracellular space] -> H+ [cytosol] + Riboflavin [cytosol]. riboflavin transport in via proton symport, encoded by M018_RS0111005.
- H+ [cytosol] + Riboflavin [cytosol] -> H+ [periplasm] + Riboflavin [periplasm]. riboflavin transport in via proton symport reversible, periplasmatic, no gene assigned.
- H+ [periplasm] + Riboflavin [periplasm] -> H+ [cytosol] + Riboflavin [cytosol]. riboflavin transport in via proton symport reversible, periplasmatic, no gene assigned.
- Sodium [cytosol] + Riboflavin [cytosol] -> Sodium [periplasm] + Riboflavin [periplasm]. Riboflavin transport in via sodium symport reversible, periplasmatic, no gene assigned.
- Riboflavin [periplasm] -> Riboflavin [extracellular space]. Riboflavin diffusion extracellular to periplasm, no gene assigned.
- Riboflavin [extracellular space] -> Riboflavin [periplasm]. Riboflavin diffusion extracellular to periplasm, no gene assigned.
- Sodium [periplasm] + Riboflavin [periplasm] -> Sodium [cytosol] + Riboflavin [cytosol]. Riboflavin transport in via sodium symport reversible, periplasmatic, no gene assigned.
- Riboflavin [cytosol] -> Riboflavin [extracellular space]. Postulated Transport Reaction, encoded by 1121308.3.1530.peg. MetaNetX MNXR104033.
- H+ [extracellular space] + Riboflavin [extracellular space] -> H+ [cytosol] + Riboflavin [cytosol]. riboflavin transport in via proton symport reversible, encoded by g.210980.CDS.942. MetaNetX MNXR4624.
- H+ [cytosol] + Riboflavin [cytosol] -> H+ [extracellular space] + Riboflavin [extracellular space]. riboflavin transport in via proton symport reversible, encoded by g.210980.CDS.942. MetaNetX MNXR4624.
- ATP [cytosol] + L-glutamate [extracellular space] + H2O [cytosol] -> ADP [cytosol] + L-glutamate [cytosol] + H+ [cytosol] + phosphate [cytosol]. L-glutamate transport via ABC system (EC 3.6.3.21), encoded by 411902.9.peg.1135. MetaNetX MNXR39726.
- L-glutamate [cytosol] + Sodium [cytosol] -> L-glutamate [extracellular space] + Sodium [extracellular space]. Na+/glutamate symport (reversible), encoded by BQ2674_RS08000. MetaNetX MNXR31616.
- L-glutamate [extracellular space] + Sodium [extracellular space] -> L-glutamate [cytosol] + Sodium [cytosol]. Na+/glutamate symport (reversible), encoded by BQ2674_RS08000. MetaNetX MNXR31616.
- 4-Aminobutanoate [extracellular space] + L-glutamate [cytosol] -> 4-Aminobutanoate [cytosol] + L-glutamate [extracellular space]. 4-aminobutyrate/glutamate antiport, encoded by BQ2674_RS06310. MetaNetX MNXR31598.
- 4-Aminobutanoate [cytosol] + H+ [cytosol] -> 4-Aminobutanoate [extracellular space] + H+ [extracellular space]. Transport of 4-Aminobutyrate  via Proton Symport, Reversible, encoded by Bacillus_subtilis_B_1__.RAST.CDS.1388. MetaNetX MNXR94994.
- 4-Aminobutanoate [extracellular space] + H+ [extracellular space] -> 4-Aminobutanoate [cytosol] + H+ [cytosol]. Transport of 4-Aminobutyrate  via Proton Symport, Reversible, encoded by Bacillus_subtilis_B_1__.RAST.CDS.1388. MetaNetX MNXR94994.
- 4-Aminobutanoate [cytosol] + L-glutamate [extracellular space] -> 4-Aminobutanoate [extracellular space] + L-glutamate [cytosol]. 4-aminobutyrate/glutamate antiport, encoded by BQ2674_RS06310. MetaNetX MNXR31598.
- 4-Aminobutanoate [extracellular space] -> 4-Aminobutanoate [periplasm]. 4-Aminobutanoate diffusion extracellular to periplasm, no gene assigned.
- 4-Aminobutanoate [periplasm] + H+ [periplasm] -> 4-Aminobutanoate [cytosol] + H+ [cytosol]. Transport of 4-Aminobutyrate  via Proton Symport, Reversible, periplasmatic, no gene assigned.
- 4-Aminobutanoate [cytosol] + H+ [cytosol] -> 4-Aminobutanoate [periplasm] + H+ [periplasm]. Transport of 4-Aminobutyrate  via Proton Symport, Reversible, periplasmatic, no gene assigned.
- 4-Aminobutanoate [periplasm] + L-glutamate [cytosol] -> 4-Aminobutanoate [cytosol] + L-glutamate [periplasm]. 4-aminobutyrate/glutamate antiport, periplasmatic, no gene assigned.
- 4-Aminobutanoate [cytosol] + L-glutamate [periplasm] -> 4-Aminobutanoate [periplasm] + L-glutamate [cytosol]. 4-aminobutyrate/glutamate antiport, periplasmatic, no gene assigned.
- 4-Aminobutanoate [periplasm] -> 4-Aminobutanoate [extracellular space]. 4-Aminobutanoate diffusion extracellular to periplasm, no gene assigned.
- L-glutamate [cytosol] + Sodium [cytosol] -> L-glutamate [periplasm] + Sodium [periplasm]. Na+/glutamate symport (reversible), periplasmatic, no gene assigned.
- L-glutamate [periplasm] + Sodium [periplasm] -> L-glutamate [cytosol] + Sodium [cytosol]. Na+/glutamate symport (reversible), periplasmatic, no gene assigned.
- L-glutamate [cytosol] + H+ [cytosol] -> L-glutamate [periplasm] + H+ [periplasm]. L-glutamate transport via proton symport, reversible, periplasmatic, no gene assigned.
- L-glutamate [periplasm] + H+ [periplasm] -> L-glutamate [cytosol] + H+ [cytosol]. L-glutamate transport via proton symport, reversible, periplasmatic, no gene assigned.
- L-glutamate [cytosol] + H+ [cytosol] -> L-glutamate [extracellular space] + H+ [extracellular space]. L-glutamate transport via proton symport, reversible, encoded by g.210980.CDS.817. MetaNetX MNXR31615.
- L-glutamate [extracellular space] -> L-glutamate [periplasm]. L-glutamate diffusion extracellular to periplasm, no gene assigned.
- L-glutamate [periplasm] -> L-glutamate [extracellular space]. L-glutamate diffusion extracellular to periplasm, no gene assigned.
- L-glutamate [extracellular space] + H+ [extracellular space] -> L-glutamate [cytosol] + H+ [cytosol]. L-glutamate transport via proton symport, reversible, encoded by g.210980.CDS.817. MetaNetX MNXR31615.
- Citrate-Mg [extracellular space] + H+ [extracellular space] -> Citrate-Mg [cytosol] + H+ [cytosol]. citrate-Mg transport in via proton symport, encoded by g.215864.CDS.3491. MetaNetX MNXR45600.
- ATP [cytosol] + L-cysteine [extracellular space] + H2O [cytosol] -> ADP [cytosol] + L-cysteine [cytosol] + H+ [cytosol] + phosphate [cytosol]. L-cysteine transport via ABC system (EC 3.6.3.21), encoded by 470146.3.701_19.peg. MetaNetX MNXR1366.
- L-cysteine [cytosol] + H+ [cytosol] -> L-cysteine [extracellular space] + H+ [extracellular space]. L-cysteine reversible transport via proton symport, no gene assigned.
- L-cysteine [extracellular space] + H+ [extracellular space] -> L-cysteine [cytosol] + H+ [cytosol]. L-cysteine reversible transport via proton symport, no gene assigned.
- L-cysteine [cytosol] + H+ [cytosol] -> L-cysteine [periplasm] + H+ [periplasm]. L-cysteine reversible transport via proton symport, periplasmatic, no gene assigned.
- L-cysteine [periplasm] + H+ [periplasm] -> L-cysteine [cytosol] + H+ [cytosol]. L-cysteine reversible transport via proton symport, periplasmatic, no gene assigned.
- L-cysteine [periplasm] -> L-cysteine [extracellular space]. L-cysteine diffusion extracellular to periplasm, no gene assigned.
- L-cysteine [extracellular space] -> L-cysteine [periplasm]. L-cysteine diffusion extracellular to periplasm, no gene assigned.
- D-Arabinose [extracellular space] + ATP [cytosol] + H2O [cytosol] -> ADP [cytosol] + D-Arabinose [cytosol] + H+ [cytosol] + phosphate [cytosol]. L-arabinose transport via ABC system, no gene assigned. MetaNetX MNXR766.
- D-Arabinose [cytosol] + H+ [cytosol] -> D-Arabinose [periplasm] + H+ [periplasm]. D-Arabinose transport via proton symport, periplasmatic, no gene assigned.
- D-Arabinose [periplasm] + H+ [periplasm] -> D-Arabinose [cytosol] + H+ [cytosol]. D-Arabinose transport via proton symport, periplasmatic, no gene assigned.
- D-Arabinose [periplasm] -> D-Arabinose [extracellular space]. D-Arabinose diffusion extracellular to periplasm, no gene assigned.
- D-Arabinose [extracellular space] -> D-Arabinose [periplasm]. D-Arabinose diffusion extracellular to periplasm, no gene assigned.
- Nitrite [cytosol] + Nitrate [extracellular space] -> Nitrite [extracellular space] + Nitrate [cytosol]. nitrate transport in via nitrite antiport, encoded by 1091045.3.1507_9.peg.
- H+ [extracellular space] + Nitrite [extracellular space] -> H+ [cytosol] + Nitrite [cytosol]. nitrite transport in via proton symport, reversible, no gene assigned. MetaNetX MNXR101984.
- H+ [cytosol] + Nitrite [cytosol] -> H+ [extracellular space] + Nitrite [extracellular space]. nitrite transport in via proton symport, reversible, no gene assigned. MetaNetX MNXR101984.
- Nitrite [extracellular space] -> Nitrite [periplasm]. Nitrite diffusion extracellular to periplasm, no gene assigned.
- H+ [periplasm] + Nitrite [periplasm] -> H+ [cytosol] + Nitrite [cytosol]. nitrite transport in via proton symport, reversible, periplasmatic, no gene assigned.
- H+ [cytosol] + Nitrite [cytosol] -> H+ [periplasm] + Nitrite [periplasm]. nitrite transport in via proton symport, reversible, periplasmatic, no gene assigned.
- Nitrite [periplasm] -> Nitrite [extracellular space]. Nitrite diffusion extracellular to periplasm, no gene assigned.
- R-6-Hydroxywarfarin Glucuronate [extracellular space] -> R-6-Hydroxywarfarin Glucuronate [cytosol]. transport of D-Glucuronate R-6-Hydroxywarfarin Glucuronate, encoded by 1091045.3.923_58.peg.
- R-7-Hydroxy Warfarin Glucuronate [extracellular space] -> R-7-Hydroxy Warfarin Glucuronate [cytosol]. transport of D-Glucuronate R-7-Hydroxy Warfarin Glucuronate, encoded by 1091045.3.923_58.peg.
- R-8-Hydroxywarfarin Glucuronate [extracellular space] -> R-8-Hydroxywarfarin Glucuronate [cytosol]. transport of D-Glucuronate R-8-Hydroxywarfarin Glucuronate, encoded by 1091045.3.923_58.peg.
- ATP [cytosol] + H2O [cytosol] + L-histidine [extracellular space] -> ADP [cytosol] + H+ [cytosol] + L-histidine [cytosol] + phosphate [cytosol]. L-histidine transport via ABC system (EC 3.6.3.21), encoded by g.1356.peg.2537. MetaNetX MNXR2971.
- H+ [cytosol] + L-histidine [cytosol] -> H+ [periplasm] + L-histidine [periplasm]. L-histidine reversible transport via proton symport, periplasmatic, no gene assigned.
- H+ [periplasm] + L-histidine [periplasm] -> H+ [cytosol] + L-histidine [cytosol]. L-histidine reversible transport via proton symport, periplasmatic, no gene assigned.
- H+ [extracellular space] + L-histidine [cytosol] + 2 Sodium [cytosol] -> H+ [cytosol] + L-histidine [extracellular space] + 2 Sodium [extracellular space]. Histidine Transport (Na, H Coupled), no gene assigned. MetaNetX MNXR100648.
- L-histidine [extracellular space] -> L-histidine [periplasm]. L-histidine diffusion extracellular to periplasm, no gene assigned.
- L-histidine [periplasm] -> L-histidine [extracellular space]. L-histidine diffusion extracellular to periplasm, no gene assigned.
- H+ [cytosol] + L-histidine [extracellular space] + 2 Sodium [extracellular space] -> H+ [extracellular space] + L-histidine [cytosol] + 2 Sodium [cytosol]. Histidine Transport (Na, H Coupled), no gene assigned. MetaNetX MNXR100648.
- L-histidine [cytosol] -> L-histidine [periplasm]. Transport of L-Histidine by Y+ Transporter, periplasmatic, no gene assigned.
- H+ [cytosol] + L-histidine [cytosol] -> H+ [extracellular space] + L-histidine [extracellular space]. L-histidine reversible transport via proton symport, no gene assigned. MetaNetX MNXR2972.
- H+ [extracellular space] + L-histidine [extracellular space] -> H+ [cytosol] + L-histidine [cytosol]. L-histidine reversible transport via proton symport, no gene assigned. MetaNetX MNXR2972.
- L-histidine [cytosol] -> L-histidine [extracellular space]. Transport of L-Histidine by Y+ Transporter, encoded by 206672.9.1452_16.peg or 206672.9.1456_16.peg.
- R-6-Hydroxywarfarin Glucuronate [extracellular space] + H+ [extracellular space] -> R-6-Hydroxywarfarin Glucuronate [cytosol] + H+ [cytosol]. Glucuronate transport in via proton symport R-6-Hydroxywarfarin Glucuronate, no gene assigned.
- R-7-Hydroxy Warfarin Glucuronate [extracellular space] + H+ [extracellular space] -> R-7-Hydroxy Warfarin Glucuronate [cytosol] + H+ [cytosol]. Glucuronate transport in via proton symport R-7-Hydroxy Warfarin Glucuronate, no gene assigned.
- R-8-Hydroxywarfarin Glucuronate [extracellular space] + H+ [extracellular space] -> R-8-Hydroxywarfarin Glucuronate [cytosol] + H+ [cytosol]. Glucuronate transport in via proton symport R-8-Hydroxywarfarin Glucuronate, no gene assigned.
- ATP [cytosol] + H2O [cytosol] + nickel [extracellular space] -> ADP [cytosol] + H+ [cytosol] + nickel [cytosol] + phosphate [cytosol]. nickel transport via ABC system (EC 3.6.3.24), encoded by BN2154_RS09355 or BN2154_RS09335 or BN2154_RS09345 or BN2154_RS09340 or BN2154_RS09350 or BN2154_RS07985 or BN2154_RS05850 or BN2154_RS09220. MetaNetX MNXR19978.
- 5-Aminosalicylic Acid (Mesalamine) [periplasm] + ATP [cytosol] + H2O [cytosol] -> 5-Aminosalicylic Acid (Mesalamine) [cytosol] + ADP [cytosol] + H+ [cytosol] + phosphate [cytosol]. 5-aminosalicylic acid ABC transporter, periplasmatic, no gene assigned.
- 5-Aminosalicylic Acid (Mesalamine) [cytosol] -> 5-Aminosalicylic Acid (Mesalamine) [extracellular space]. 5-aminosalicylic acid permease, no gene assigned.
- 5-Aminosalicylic Acid (Mesalamine) [extracellular space] -> 5-Aminosalicylic Acid (Mesalamine) [cytosol]. 5-aminosalicylic acid permease, no gene assigned.
- 5-Aminosalicylic Acid (Mesalamine) [cytosol] -> 5-Aminosalicylic Acid (Mesalamine) [periplasm]. 5-aminosalicylic acid permease, periplasmatic, no gene assigned.
- 5-Aminosalicylic Acid (Mesalamine) [periplasm] + H+ [periplasm] -> 5-Aminosalicylic Acid (Mesalamine) [cytosol] + H+ [cytosol]. 5-Aminosalicylic Acid (Mesalamine) transport via proton symport, periplasmatic, no gene assigned.
- 5-Aminosalicylic Acid (Mesalamine) [periplasm] -> 5-Aminosalicylic Acid (Mesalamine) [extracellular space]. 5-aminosalicylic acid (Mesalamine) diffusion extracellular to periplasm, no gene assigned.
- 5-Aminosalicylic Acid (Mesalamine) [extracellular space] -> 5-Aminosalicylic Acid (Mesalamine) [periplasm]. 5-aminosalicylic acid (Mesalamine) diffusion extracellular to periplasm, no gene assigned.
- 5-Aminosalicylic Acid (Mesalamine) [periplasm] -> 5-Aminosalicylic Acid (Mesalamine) [cytosol]. 5-aminosalicylic acid permease, periplasmatic, no gene assigned.
- 5-Aminosalicylic Acid (Mesalamine) [extracellular space] + H+ [extracellular space] -> 5-Aminosalicylic Acid (Mesalamine) [cytosol] + H+ [cytosol]. 5-Aminosalicylic Acid (Mesalamine) transport via proton symport, no gene assigned.
- N-Acetyl-5-Aminosalicylic Acid [cytosol] + ATP [cytosol] + H2O [cytosol] -> N-Acetyl-5-Aminosalicylic Acid [periplasm] + ADP [cytosol] + H+ [cytosol] + phosphate [cytosol]. N-Acetyl-5-Aminosalicylic Acid ABC transporter, periplasmatic, no gene assigned.
- N-Acetyl-5-Aminosalicylic Acid [periplasm] -> N-Acetyl-5-Aminosalicylic Acid [extracellular space]. N-Acetyl-5-Aminosalicylic Acid diffusion extracellular to periplasm, no gene assigned.
- N-Acetyl-5-Aminosalicylic Acid [extracellular space] -> N-Acetyl-5-Aminosalicylic Acid [periplasm]. N-Acetyl-5-Aminosalicylic Acid diffusion extracellular to periplasm, no gene assigned.
- N-Acetyl-5-Aminosalicylic Acid [periplasm] -> N-Acetyl-5-Aminosalicylic Acid [cytosol]. N-Acetyl-5-Aminosalicylic Acid permease, periplasmatic, no gene assigned.
- N-Acetyl-5-Aminosalicylic Acid [cytosol] -> N-Acetyl-5-Aminosalicylic Acid [extracellular space]. N-Acetyl-5-Aminosalicylic Acid permease, no gene assigned.
- N-Acetyl-5-Aminosalicylic Acid [extracellular space] -> N-Acetyl-5-Aminosalicylic Acid [cytosol]. N-Acetyl-5-Aminosalicylic Acid permease, no gene assigned.
- N-Acetyl-5-Aminosalicylic Acid [cytosol] -> N-Acetyl-5-Aminosalicylic Acid [periplasm]. N-Acetyl-5-Aminosalicylic Acid permease, periplasmatic, no gene assigned.
- N-Acetylisoniazid [cytosol] + ATP [cytosol] + H2O [cytosol] -> N-Acetylisoniazid [periplasm] + ADP [cytosol] + H+ [cytosol] + phosphate [cytosol]. N-Acetylisoniazid ABC transporter, periplasmatic, no gene assigned.
- N-Acetylisoniazid [periplasm] -> N-Acetylisoniazid [cytosol]. N-Acetylisoniazid permease, periplasmatic, no gene assigned.
- N-Acetylisoniazid [cytosol] -> N-Acetylisoniazid [periplasm]. N-Acetylisoniazid permease, periplasmatic, no gene assigned.
- N-Acetylisoniazid [periplasm] -> N-Acetylisoniazid [extracellular space]. N-Acetylisoniazid diffusion extracellular to periplasm, no gene assigned.
- N-Acetylisoniazid [extracellular space] -> N-Acetylisoniazid [periplasm]. N-Acetylisoniazid diffusion extracellular to periplasm, no gene assigned.
- N-Acetylisoniazid [extracellular space] -> N-Acetylisoniazid [cytosol]. N-Acetylisoniazid permease, no gene assigned.
- N-Acetylisoniazid [cytosol] -> N-Acetylisoniazid [extracellular space]. N-Acetylisoniazid permease, no gene assigned.
- N-Acetylisoniazid [extracellular space] + CoA [cytosol] -> Acetyl-CoA [cytosol] + Isoniazid [extracellular space]. 5-aminosalicylic acid acetylation, encoded by 762962.3.1805_49.peg.
- Acetyl-CoA [cytosol] + Isoniazid [extracellular space] -> N-Acetylisoniazid [extracellular space] + CoA [cytosol]. 5-aminosalicylic acid acetylation, encoded by 762962.3.1805_49.peg.
- Isoniazid [extracellular space] -> Isoniazid [periplasm]. Isoniazid diffusion extracellular to periplasm, no gene assigned.
- ATP [cytosol] + H2O [cytosol] + Isoniazid [periplasm] -> ADP [cytosol] + H+ [cytosol] + Isoniazid [cytosol] + phosphate [cytosol]. Isoniazid ABC transporter, periplasmatic, no gene assigned.
- Isoniazid [cytosol] -> Isoniazid [periplasm]. Isoniazid permease, periplasmatic, no gene assigned.
- Isoniazid [periplasm] -> Isoniazid [extracellular space]. Isoniazid diffusion extracellular to periplasm, no gene assigned.
- Isoniazid [extracellular space] -> Isoniazid [cytosol]. Isoniazid permease, no gene assigned.
- Isoniazid [cytosol] -> Isoniazid [extracellular space]. Isoniazid permease, no gene assigned.
- Isoniazid [periplasm] -> Isoniazid [cytosol]. Isoniazid permease, periplasmatic, no gene assigned.
- D-Glucose 6-phosphate [extracellular space] + 2 phosphate [cytosol] -> D-Glucose 6-phosphate [cytosol] + 2 phosphate [extracellular space]. Glucose-6-phosphate transport via phosphate antiport, encoded by ATE45_RS06780. MetaNetX MNXR69086.
- H+ [extracellular space] + tetradecanoate (n-C14:0) [extracellular space] -> H+ [cytosol] + tetradecanoate (n-C14:0) [cytosol]. Tetradecanoate transport via proton symport, no gene assigned. MetaNetX MNXR5159.
- tetradecanoate (n-C14:0) [cytosol] -> tetradecanoate (n-C14:0) [extracellular space]. Tetradecanoate (Transport), no gene assigned. MetaNetX MNXR99092.
- tetradecanoate (n-C14:0) [extracellular space] -> tetradecanoate (n-C14:0) [periplasm]. tetradecanoate (n-C14:0) diffusion extracellular to periplasm, no gene assigned.
- tetradecanoate (n-C14:0) [periplasm] -> tetradecanoate (n-C14:0) [extracellular space]. tetradecanoate (n-C14:0) diffusion extracellular to periplasm, no gene assigned.
- tetradecanoate (n-C14:0) [extracellular space] -> tetradecanoate (n-C14:0) [cytosol]. Tetradecanoate (Transport), no gene assigned. MetaNetX MNXR99092.
- tetradecanoate (n-C14:0) [cytosol] -> tetradecanoate (n-C14:0) [periplasm]. Tetradecanoate (Transport), periplasmatic, no gene assigned.
- tetradecanoate (n-C14:0) [periplasm] -> tetradecanoate (n-C14:0) [cytosol]. Tetradecanoate (Transport), periplasmatic, no gene assigned.
- R-6-Hydroxywarfarin Glucuronate [extracellular space] + ATP [cytosol] + H2O [cytosol] -> R-6-Hydroxywarfarin Glucuronate [cytosol] + ADP [cytosol] + H+ [cytosol] + phosphate [cytosol]. Predicted glucuronide ABC transporter R-6-Hydroxywarfarin Glucuronate, encoded by 478749.5.3680_59.peg or 478749.5.3681_60.peg or 478749.5.3682_61.peg.
- R-7-Hydroxy Warfarin Glucuronate [extracellular space] + ATP [cytosol] + H2O [cytosol] -> R-7-Hydroxy Warfarin Glucuronate [cytosol] + ADP [cytosol] + H+ [cytosol] + phosphate [cytosol]. Predicted glucuronide ABC transporter R-7-Hydroxy Warfarin Glucuronate, encoded by 478749.5.3680_59.peg or 478749.5.3681_60.peg or 478749.5.3682_61.peg.
- R-8-Hydroxywarfarin Glucuronate [extracellular space] + ATP [cytosol] + H2O [cytosol] -> R-8-Hydroxywarfarin Glucuronate [cytosol] + ADP [cytosol] + H+ [cytosol] + phosphate [cytosol]. Predicted glucuronide ABC transporter R-8-Hydroxywarfarin Glucuronate, encoded by 478749.5.3680_59.peg or 478749.5.3681_60.peg or 478749.5.3682_61.peg.
- ATP [cytosol] + H2O [cytosol] + Trehalose [extracellular space] -> ADP [cytosol] + H+ [cytosol] + phosphate [cytosol] + Trehalose [cytosol]. trehalose  transport via ABC system, no gene assigned.
- Hydrogen [cytosol] + 2 H+ [cytosol] + Methanophenazine [cytosol] -> Dihydromethanophenazine [cytosol] + 2 H+ [extracellular space]. Methanophenazine hydrogenase (EC 1.12.98.3), no gene assigned.
- Adenosine [extracellular space] + H+ [extracellular space] -> Adenosine [cytosol] + H+ [cytosol]. adenosine transport in via proton symport, no gene assigned. MetaNetX MNXR95461.
- Adenosine [cytosol] + H+ [cytosol] -> Adenosine [extracellular space] + H+ [extracellular space]. Adenosine Transport Cnt3, no gene assigned. MetaNetX MNXR491.
- Adenosine [extracellular space] + 2 Sodium [extracellular space] -> Adenosine [cytosol] + 2 Sodium [cytosol]. Adenosine Transport (1:2 Na/Adn Symport), no gene assigned.
- Adenosine [cytosol] + H+ [cytosol] -> Adenosine [periplasm] + H+ [periplasm]. Adenosine Transport Cnt3, periplasmatic, no gene assigned.
- Adenosine [periplasm] + H+ [periplasm] -> Adenosine [cytosol] + H+ [cytosol]. Adenosine Transport Cnt3, periplasmatic, no gene assigned.
- Adenosine [periplasm] -> Adenosine [extracellular space]. Adenosine diffusion extracellular to periplasm, no gene assigned.
- Adenosine [extracellular space] + H+ [extracellular space] -> Adenosine [cytosol] + H+ [cytosol]. Adenosine Transport Cnt3, no gene assigned. MetaNetX MNXR491.
- Adenosine [extracellular space] -> Adenosine [periplasm]. Adenosine diffusion extracellular to periplasm, no gene assigned.
- ATP [cytosol] + Reduced glutathione [extracellular space] + H2O [cytosol] -> ADP [cytosol] + Reduced glutathione [cytosol] + H+ [cytosol] + phosphate [cytosol]. Reduced glutathione import via ABC system, encoded by BN6628_RS04210.
- Cytidine [extracellular space] + H+ [extracellular space] -> Cytidine [cytosol] + H+ [cytosol]. cytidine transport in via proton symport, encoded by HMPREF0782_RS10495. MetaNetX MNXR97044.
- Cytidine [cytosol] + H+ [cytosol] -> Cytidine [periplasm] + H+ [periplasm]. Cytidine Transport in via Proton Symport, Reversible, periplasmatic, no gene assigned.
- Cytidine [periplasm] + H+ [periplasm] -> Cytidine [cytosol] + H+ [cytosol]. Cytidine Transport in via Proton Symport, Reversible, periplasmatic, no gene assigned.
- Cytidine [cytosol] + H+ [cytosol] -> Cytidine [extracellular space] + H+ [extracellular space]. Cytidine Transport in via Proton Symport, Reversible, no gene assigned. MetaNetX MNXR1379.
- Cytidine [extracellular space] -> Cytidine [periplasm]. Cytidine diffusion extracellular to periplasm, no gene assigned.
- Cytidine [periplasm] -> Cytidine [extracellular space]. Cytidine diffusion extracellular to periplasm, no gene assigned.
- Cytidine [extracellular space] + H+ [extracellular space] -> Cytidine [cytosol] + H+ [cytosol]. Cytidine Transport in via Proton Symport, Reversible, no gene assigned. MetaNetX MNXR1379.
- 2-Oxoglutarate [periplasm] + H+ [periplasm] -> 2-Oxoglutarate [cytosol] + H+ [cytosol]. 2-oxoglutarate reversible transport via symport, periplasmatic, no gene assigned.
- 2-Oxoglutarate [cytosol] + H+ [cytosol] -> 2-Oxoglutarate [periplasm] + H+ [periplasm]. 2-oxoglutarate reversible transport via symport, periplasmatic, no gene assigned.
- 2-Oxoglutarate [periplasm] -> 2-Oxoglutarate [extracellular space]. 2-Oxoglutarate diffusion extracellular to periplasm, no gene assigned.
- 2-Oxoglutarate [extracellular space] -> 2-Oxoglutarate [periplasm]. 2-Oxoglutarate diffusion extracellular to periplasm, no gene assigned.
- 2-Oxoglutarate [extracellular space] + H+ [extracellular space] -> 2-Oxoglutarate [cytosol] + H+ [cytosol]. 2-oxoglutarate reversible transport via symport, encoded by Bacillus_subtilis_B_1__.RAST.CDS.1276 or Bacillus_subtilis_B_1__.RAST.CDS.2802. MetaNetX MNXR599.
- 2-Oxoglutarate [cytosol] + H+ [cytosol] -> 2-Oxoglutarate [extracellular space] + H+ [extracellular space]. 2-oxoglutarate reversible transport via symport, encoded by Bacillus_subtilis_B_1__.RAST.CDS.1276 or Bacillus_subtilis_B_1__.RAST.CDS.2802. MetaNetX MNXR599.
- Isosorbide 5-Mononitrate [extracellular space] -> Isosorbide 5-Mononitrate [periplasm]. Isosorbide 5-Mononitrate  diffusion extracellular to periplasm, no gene assigned.
- Isosorbide 5-Mononitrate [periplasm] -> Isosorbide 5-Mononitrate [extracellular space]. Isosorbide 5-Mononitrate  diffusion extracellular to periplasm, no gene assigned.
- H+ [periplasm] + Isovalerate, 3-Methylbutanoate [periplasm] -> H+ [cytosol] + Isovalerate, 3-Methylbutanoate [cytosol]. Isovalerate transport via proton symport, periplasmatic, no gene assigned.
- H+ [cytosol] + Isovalerate, 3-Methylbutanoate [cytosol] -> H+ [periplasm] + Isovalerate, 3-Methylbutanoate [periplasm]. Isovalerate transport via proton symport, periplasmatic, no gene assigned.
- Isovalerate, 3-Methylbutanoate [periplasm] -> Isovalerate, 3-Methylbutanoate [extracellular space]. Isovalerate, 3-Methylbutanoate diffusion extracellular to periplasm, no gene assigned.
- Isovalerate, 3-Methylbutanoate [extracellular space] -> Isovalerate, 3-Methylbutanoate [periplasm]. Isovalerate, 3-Methylbutanoate diffusion extracellular to periplasm, no gene assigned.
- H+ [extracellular space] + Isovalerate, 3-Methylbutanoate [extracellular space] -> H+ [cytosol] + Isovalerate, 3-Methylbutanoate [cytosol]. Isovalerate transport via proton symport, no gene assigned.
- H+ [cytosol] + Isovalerate, 3-Methylbutanoate [cytosol] -> H+ [extracellular space] + Isovalerate, 3-Methylbutanoate [extracellular space]. Isovalerate transport via proton symport, no gene assigned.
- Kestopentaose (4 fru, 1 glc inulin-type fructo-oligosaccharide) [extracellular space] -> Kestopentaose (4 fru, 1 glc inulin-type fructo-oligosaccharide) [periplasm]. Kestopentaose (4 fru, 1 glc inulin-type fructo-oligosaccharide) diffusion extracellular to periplasm, no gene assigned.
- Kestopentaose (4 fru, 1 glc inulin-type fructo-oligosaccharide) [periplasm] -> Kestopentaose (4 fru, 1 glc inulin-type fructo-oligosaccharide) [extracellular space]. Kestopentaose (4 fru, 1 glc inulin-type fructo-oligosaccharide) diffusion extracellular to periplasm, no gene assigned.
- Allodeoxycholic acid [cytosol] + H+ [cytosol] -> Allodeoxycholic acid [extracellular space] + H+ [extracellular space]. Allodeoxycholate exporter, encoded by 1121308.3.1517.peg.
- Allodeoxycholic acid [extracellular space] + H+ [extracellular space] -> Allodeoxycholic acid [cytosol] + H+ [cytosol]. Allodeoxycholate exporter, encoded by 1121308.3.1517.peg.
- Hypoxanthine [periplasm] -> Hypoxanthine [cytosol]. Hypoxanthine Transport, periplasmatic, no gene assigned.
- Hypoxanthine [cytosol] -> Hypoxanthine [periplasm]. Hypoxanthine Transport, periplasmatic, no gene assigned.
- Hypoxanthine [periplasm] -> Hypoxanthine [extracellular space]. Hypoxanthine diffusion extracellular to periplasm, no gene assigned.
- Hypoxanthine [extracellular space] -> Hypoxanthine [cytosol]. Hypoxanthine Transport, encoded by Bacillus_subtilis_B_1__.RAST.CDS.3943. MetaNetX MNXR100749.
- Hypoxanthine [cytosol] -> Hypoxanthine [extracellular space]. Hypoxanthine Transport, encoded by Bacillus_subtilis_B_1__.RAST.CDS.3943. MetaNetX MNXR100749.
- Hypoxanthine [extracellular space] -> Hypoxanthine [periplasm]. Hypoxanthine diffusion extracellular to periplasm, no gene assigned.
- Kestotetraose (3 fru, 1 glc inulin-type fructo-oligosaccharide) [extracellular space] -> Kestotetraose (3 fru, 1 glc inulin-type fructo-oligosaccharide) [periplasm]. Kestotetraose (3 fru, 1 glc inulin-type fructo-oligosaccharide) diffusion extracellular to periplasm, no gene assigned.
- Kestotetraose (3 fru, 1 glc inulin-type fructo-oligosaccharide) [periplasm] -> Kestotetraose (3 fru, 1 glc inulin-type fructo-oligosaccharide) [extracellular space]. Kestotetraose (3 fru, 1 glc inulin-type fructo-oligosaccharide) diffusion extracellular to periplasm, no gene assigned.
- Kestose (2 fru, 1 glc inulin-type fructo-oligosaccharide) [extracellular space] -> Kestose (2 fru, 1 glc inulin-type fructo-oligosaccharide) [periplasm]. Kestose (2 fru, 1 glc inulin-type fructo-oligosaccharide) diffusion extracellular to periplasm, no gene assigned.
- Kestose (2 fru, 1 glc inulin-type fructo-oligosaccharide) [periplasm] -> Kestose (2 fru, 1 glc inulin-type fructo-oligosaccharide) [extracellular space]. Kestose (2 fru, 1 glc inulin-type fructo-oligosaccharide) diffusion extracellular to periplasm, no gene assigned.
- Ketoprofen Glucuronide [extracellular space] -> Ketoprofen Glucuronide [periplasm]. Ketoprofen Glucuronide diffusion extracellular to periplasm, no gene assigned.
- Ketoprofen Glucuronide [periplasm] -> Ketoprofen Glucuronide [extracellular space]. Ketoprofen Glucuronide diffusion extracellular to periplasm, no gene assigned.
- Ketoprofen (2-(3-Benzoylphenyl)Propionic Acid) [extracellular space] -> Ketoprofen (2-(3-Benzoylphenyl)Propionic Acid) [periplasm]. Ketoprofen (2-(3-Benzoylphenyl)Propionic Acid) diffusion extracellular to periplasm, no gene assigned.
- Ketoprofen (2-(3-Benzoylphenyl)Propionic Acid) [periplasm] -> Ketoprofen (2-(3-Benzoylphenyl)Propionic Acid) [extracellular space]. Ketoprofen (2-(3-Benzoylphenyl)Propionic Acid) diffusion extracellular to periplasm, no gene assigned.
- L-alanine [extracellular space] + Sodium [extracellular space] -> L-alanine [cytosol] + Sodium [cytosol]. Alanine-Sodium symporter, encoded by M018_RS0101800. MetaNetX MNXR637.
- L-alanine [cytosol] + Sodium [cytosol] -> L-alanine [extracellular space] + Sodium [extracellular space]. Alanine-Sodium symporter, encoded by M018_RS0101800. MetaNetX MNXR637.
- L-alanine [extracellular space] + H+ [extracellular space] -> L-alanine [cytosol] + H+ [cytosol]. L-Alanine Reversible Transport via Proton Symport, no gene assigned. MetaNetX MNXR95704.
- L-alanine [cytosol] + H+ [cytosol] -> L-alanine [periplasm] + H+ [periplasm]. L-Alanine Reversible Transport via Proton Symport, periplasmatic, no gene assigned.
- L-alanine [periplasm] + H+ [periplasm] -> L-alanine [cytosol] + H+ [cytosol]. L-Alanine Reversible Transport via Proton Symport, periplasmatic, no gene assigned.
- L-alanine [cytosol] + Sodium [cytosol] -> L-alanine [periplasm] + Sodium [periplasm]. Alanine-Sodium symporter, periplasmatic, no gene assigned.
- L-alanine [periplasm] + Sodium [periplasm] -> L-alanine [cytosol] + Sodium [cytosol]. Alanine-Sodium symporter, periplasmatic, no gene assigned.
- L-alanine [cytosol] + H+ [cytosol] -> L-alanine [extracellular space] + H+ [extracellular space]. L-Alanine Reversible Transport via Proton Symport, no gene assigned. MetaNetX MNXR95704.